GCF_000010185_Fm (hariszaf/metabolic_toy_model): Cysteine Metabolism
Organism: an organism or community that the file does not name
4 reactions and 3 genes.
The model file names no subsystems; reactions are grouped by the subsystem or pathway that their identifiers have in BiGG, VMH, KEGG or MetaCyc, so a group may be only a fragment of its pathway.

reaction | equation | compartment | EC | gene rule | PMID
Alanyl aminopeptidase (cys-gly) | Cys Gly + H2O => L-Cysteine + Glycine | cytosol | 3.4.11.1, 3.4.11.2, 3.4.11.23, 3.4.13.-, 3.4.13.18 | NC_010376_1_1479 or NC_010376_1_693 | -
Cysteine Desulfhydrase | L-Cysteine + H2O => Hydrogen sulfide + Ammonium + Pyruvate | cytosol | 4.4.1.1, 4.4.1.28, 4.4.1.8 | NC_010376_1_1482 | -
Serine O-acetyltransferase | Acetyl-CoA + L-Serine <=> O-Acetyl-L-serine + CoA | cytosol | 2.3.1.30 | - | -
Cysteine synthase  Thiosulfate | O-Acetyl-L-serine + Reduced thioredoxin + Thiosulfate => Acetate + L-Cysteine + H+ + Sulfite + Oxidized thioredoxin | cytosol | 2.5.1.47, 2.5.1.49, 4.2.99.8 | - | -

Genes: NC_010376_1_1479, NC_010376_1_693, NC_010376_1_1482